AGORA2 Salmonella enterica subsp enterica serovar Gallinarum pullorum str RKS5078: Histidine metabolism
Organism: Salmonella enterica subsp enterica serovar Gallinarum pullorum str RKS5078
18 reactions and 15 genes.

- ATP + 5-Phospho-alpha-D-ribose 1-diphosphate -> Diphosphate + 1-(5-Phosphoribosyl)-ATP in the cytosol. ATP phosphoribosyltransferase (EC 2.4.2.17), encoded by 1081093.3.849_1.peg.
- H2O + 1-(5-Phosphoribosyl)-ATP -> H+ + Diphosphate + 1-(5-Phosphoribosyl)-AMP in the cytosol. phosphoribosyl-ATP pyrophosphatase (EC 3.6.1.31), encoded by 1081093.3.842_5_4.peg.
- H2O + 1-(5-Phosphoribosyl)-AMP -> 1-(5-Phosphoribosyl)-5-[(5-phosphoribosylamino)methylideneamino]imidazole-4-carboxamide in the cytosol. phosphoribosyl-AMP cyclohydrolase (EC 3.5.4.19), encoded by 1081093.3.842_5_4.peg.
- 1-(5-Phosphoribosyl)-5-[(5-phosphoribosylamino)methylideneamino]imidazole-4-carboxamide <-> 5-[(5-phospho-1-deoxyribulos-1-ylamino)methylideneamino]-1-(5-phosphoribosyl)imidazole-4-carboxamide in the cytosol. 1-(5-phosphoribosyl)-5-[(5-phosphoribosylamino)methylideneamino)imidazole-4-carboxamide isomerase (EC 5.3.1.16), encoded by 1081093.3.844_6.peg.
- L-glutamine + 5-[(5-phospho-1-deoxyribulos-1-ylamino)methylideneamino]-1-(5-phosphoribosyl)imidazole-4-carboxamide -> 5-Amino-1-(5-Phospho-D-ribosyl)imidazole-4-carboxamide + D-erythro-1-(Imidazol-4-yl)glycerol 3-phosphate + L-glutamate + H+ in the cytosol. Imidazole-glycerol-3-phosphate synthase (EC 2.4.2.-), encoded by 1081093.3.845_7.peg.
- D-erythro-1-(Imidazol-4-yl)glycerol 3-phosphate -> H2O + 3-(Imidazol-4-yl)-2-oxopropyl phosphate in the cytosol. imidazoleglycerol-phosphate dehydratase (EC 4.2.1.19), encoded by 1081093.3.846_11_8.peg.
- 2-Oxoglutarate + L-Histidinol phosphate <-> L-glutamate + 3-(Imidazol-4-yl)-2-oxopropyl phosphate in the cytosol. Histidinol-phosphate aminotransferase (EC 2.6.1.9), encoded by 1081093.3.847_9.peg.
- H2O + L-Histidinol phosphate -> L-Histidinol + phosphate in the cytosol. histidinol-phosphatase (EC 3.1.3.15), encoded by 1081093.3.846_11_8.peg.
- H2O + L-Histidinol + 2 NAD+ -> 3 H+ + L-histidine + 2 NADH in the cytosol. histidinol dehydrogenase (EC 1.1.1.23), encoded by 1081093.3.848_15.peg.
- L-histidine -> Ammonium + Urocanate in the cytosol. Histidase (EC 4.3.1.3), encoded by SPUL_RS10575.
- H2O + Urocanate -> 4-Imidazolone-5-propanoate in the cytosol. Urocanase (EC 4.2.1.49), encoded by SPUL_RS10580.
- 4-Imidazolone-5-propanoate + H2O -> N-Formimidoyl-L-glutamate + H+ in the cytosol. Imidazolonepropionase (EC 3.5.2.7), encoded by SPUL_RS10595.
- N-Formimidoyl-L-glutamate + H2O + H+ -> Formamide + L-glutamate in the cytosol. formimidoylglutamase (EC 3.5.3.8), encoded by SPUL_RS10590.
- N-Formimidoyl-L-glutamate + H+ + 5,6,7,8-Tetrahydrofolate -> 5-Formiminotetrahydrofolate + L-glutamate in the cytosol. Glutamate Formimidoyltransferase (EC 2.1.2.5, 4.3.1.4), no gene assigned.
- L-Histidinol + NAD+ <-> H+ + L-Histidinal + NADH in the cytosol. L-histidinol:NAD+ oxidoreductase, encoded by SPUL_RS03945.
- H2O + L-Histidinal + NAD+ -> 2 H+ + L-histidine + NADH in the cytosol. L-histidinal:NAD+ oxidoreductase, encoded by SPUL_RS03945.
- H2O + imidazole-4-acetaldehyde + NAD+ -> 2 H+ + imidazol-4-ylacetate + NADH in the cytosol. Imidazole Acetaldeyde Dehydrogenase (EC 1.2.1.3), encoded by SPUL_RS15150.
- H2O + Indole-3-acetamide -> indole-3-acetate + Ammonium in the cytosol. iad[c] amidohydrolase (EC 3.5.1.4), encoded by SPUL_RS12870 or SPUL_RS11300.

Genes: 1081093.3.849_1.peg, SPUL_RS10590, SPUL_RS10575, 1081093.3.848_15.peg, SPUL_RS03945, 1081093.3.846_11_8.peg, 1081093.3.847_9.peg, 1081093.3.845_7.peg, SPUL_RS15150, SPUL_RS12870, SPUL_RS11300, SPUL_RS10595, 1081093.3.842_5_4.peg, 1081093.3.844_6.peg, SPUL_RS10580